Tyrosine metabolism in Acinetobacter baumannii AB 2008 23 01 01 7
Subsystem of AGORA2 Acinetobacter baumannii AB 2008 23 01 01 7, a genome-scale metabolic model of Acinetobacter baumannii AB 2008 23 01 01 7, version 2.01. It holds 9 reactions and 14 genes.

1. 5 carboxymethyl 2 hydroxymuconate delta isomerase, EC 5.3.3.10
   5-Carboxymethyl-2-hydroxymuconate <-> 5-Carboxy-2-oxohept-3-enedioate  (cytosol)
   Genes: B757_RS0109135

2. Arogenate dehydrogenase (NAD+), EC 1.3.1.43
   L-Arogenate + NAD+ <-> CO2 + NADH + L-tyrosine  (cytosol)
   Genes: 1221261.3.338_23.peg

3. Tyrosine Transaminase, EC 2.6.1.1, 2.6.1.5, 2.6.1.57, 2.6.1.9
   2-Oxoglutarate + L-tyrosine <-> 3-(4-hydroxyphenyl)pyruvate + L-glutamate  (cytosol)
   Genes: 1221261.3.1288_16.peg or 1221261.3.1447_21.peg or 1221261.3.1594_21.peg or 1221261.3.2288_21.peg or 1221261.3.269_21.peg or 1221261.3.285_21.peg or 1221261.3.318_21.peg or 1221261.3.7_20.peg or 1221261.3.729_21.peg

4. 4-Hydroxyphenylpyruvate:Oxygen Oxidoreductase, EC 1.13.11.27
   3-(4-hydroxyphenyl)pyruvate + O2 -> CO2 + homogentisate  (cytosol)
   Genes: B757_RS0107450

5. indolepyruvate ferredoxin oxidoreductase (hydroxyphenylpyvurate), EC 1.2.7.8
   3-(4-hydroxyphenyl)pyruvate + CoA + Oxidized ferredoxin + H+ <-> CO2 + Reduced ferredoxin + 4-Hydroxyphenylacetyl-CoA  (cytosol)

6. phenylacetate-CoA ligase (hydroxyphenylacetate), EC 6.2.1.-
   4-hydroxyphenylacetate + ATP + CoA <-> AMP + 4-Hydroxyphenylacetyl-CoA + Diphosphate  (cytosol)

7. prephenate dehydrogenase, EC 1.3.1.12
   NAD+ + Prephenate -> 3-(4-hydroxyphenyl)pyruvate + CO2 + NADH  (cytosol)
   Genes: 1221261.3.338_23.peg

8. PrephenateNADP+ oxidoreductase(decarboxylating), EC 1.3.1.13
   NADP+ + Prephenate -> 3-(4-hydroxyphenyl)pyruvate + CO2 + NADPH  (cytosol)
   Genes: B757_RS0101775

9. Tyramine:Oxygen Oxidoreductase (Deaminating) (Flavin-Containing) (Cytosol), EC 1.4.3.21, 1.4.3.4, 1.4.9.2, 1.4.99.4
   H2O + O2 + Tyramine -> (4-hydroxyphenyl)acetaldehyde + Hydrogen peroxide + Ammonium  (cytosol)
   Genes: B757_RS0118525

Genes: B757_RS0107450, B757_RS0109135, 1221261.3.338_23.peg, B757_RS0101775, B757_RS0118525, 1221261.3.1288_16.peg, 1221261.3.1447_21.peg, 1221261.3.1594_21.peg, 1221261.3.2288_21.peg, 1221261.3.269_21.peg, 1221261.3.285_21.peg, 1221261.3.318_21.peg, 1221261.3.7_20.peg, 1221261.3.729_21.peg